Fatty acid desaturation (even-chain) in Homo sapiens
Subsystem of MCF7model_modified (SysBioChalmers/EnzymeConstrained_humanModels), a genome-scale metabolic model of Homo sapiens. It holds 12 reactions and 5 genes.

- H+ + myristoyl-CoA + NADPH + O2 -> (9E)-tetradecenoyl-CoA + 2 H2O + NADP+ in the cytosol. Stearoyl Coenzyme A 9-Desaturase (EC 1.14.19.1), encoded by SCD or SCD5.
- H+ + myristoyl-CoA + NADPH + O2 -> (7Z)-tetradecenoyl-CoA + 2 H2O + NADP+ in the cytosol. Stearoyl Coenzyme A 9-Desaturase (EC 1.14.19.1), encoded by SCD or SCD5.
- H+ + myristoyl-CoA + NADPH + O2 -> 5-tetradecenoyl-CoA + 2 H2O + NADP+ in the cytosol. Stearoyl Coenzyme A 9-Desaturase (EC 1.14.19.1), encoded by SCD or SCD5.
- H+ + NADPH + O2 + palmitoyl-CoA -> 2 H2O + NADP+ + palmitoleoyl-CoA in the cytosol. HMR_2286 (EC 1.14.19.1), encoded by SCD or SCD5.
- H+ + NADPH + O2 + palmitoyl-CoA -> 7-hexadecenoyl-CoA + 2 H2O + NADP+ in the cytosol. Stearoyl Coenzyme A 9-Desaturase (EC 1.14.19.1), encoded by SCD or SCD5.
- H+ + NADPH + O2 + stearoyl-CoA -> (13Z)-octadecenoyl-CoA + 2 H2O + NADP+ in the cytosol. Stearoyl Coenzyme A 9-Desaturase (EC 1.14.19.1), encoded by SCD or SCD5.
- H+ + NADPH + O2 + stearoyl-CoA -> cis-vaccenoyl-CoA + 2 H2O + NADP+ in the cytosol. Stearoyl Coenzyme A 9-Desaturase (EC 1.14.19.1), encoded by SCD or SCD5.
- H+ + NADPH + O2 + stearoyl-CoA -> 2 H2O + NADP+ + oleoyl-CoA in the cytosol. HMR_2294 (EC 1.14.19.1), encoded by SCD or SCD5.
- H+ + NADPH + O2 + oleoyl-CoA -> (6Z,9Z)-octadecadienoyl-CoA + 2 H2O + NADP+ in the cytosol. HMR 2359 (EC 1.14.19.-), encoded by FADS2 or FADS1 or FADS3.
- H+ + NADPH + O2 + stearoyl-CoA -> (9E)-octadecenoyl-CoA + 2 H2O + NADP+ in the cytosol. Stearoyl Coenzyme A 9-Desaturase (EC 1.14.19.1), encoded by SCD or SCD5.
- H+ + NADPH + O2 + stearoyl-CoA -> (7Z)-octadecenoyl-CoA + 2 H2O + NADP+ in the cytosol. Stearoyl Coenzyme A 9-Desaturase (EC 1.14.19.1), encoded by SCD or SCD5.
- (8Z,11Z)-eicosadienoyl-CoA + H+ + NADPH + O2 -> (5Z,8Z,11Z)-eicosatrienoyl-CoA + 2 H2O + NADP+ in the cytosol. HMR 2365 (EC 1.14.19.-), encoded by FADS2 or FADS1 or FADS3.